# Pyrimidine metabolism - Mycoplasmoides genitalium M2321
KEGG pathway mgc00240
Organism: Mycoplasmoides genitalium M2321 (Prokaryotes > Bacteria > Mycoplasmatota > Mycoplasmoides)
Genes are placed on KEGG's reference pathway by orthology. The organism may not use every step.
Only part of this genome's gene assignments is listed here.
Class: Metabolism > Nucleotide metabolism

Pyrimidine deoxyribonucleotide biosynthesis, UDP => dTTP (module M00938, partly present):
1. UDP => dUDP. dUDP + Thioredoxin disulfide + H2O <=> Thioredoxin + UDP (R02018, EC 1.17.4.1). Catalysed by ribonucleoside-diphosphate reductase alpha chain: CM9_01375; ribonucleoside-diphosphate reductase beta chain: nrdF (CM9_01365).
2. dUDP <=> dUTP. Reaction R02331.
3. dUTP => dUMP. Reaction R02100.
4. dUMP => dTMP. dUMP + 5,10-Methylenetetrahydrofolate <=> Dihydrofolate + dTMP (R02101, EC 2.1.1.45). Catalysed by thymidylate synthase: thyA (CM9_01355).
5. dTMP => dTDP. ATP + dTMP <=> ADP + dTDP (R02094, EC 2.7.4.9). Catalysed by dTMP kinase: CM9_00030.
6. dTDP <=> dTTP. Reaction R02093.

Further reactions:
UMP <=> UDP. ATP + UMP <=> ADP + UDP (R00158, EC 2.7.4.22). Catalysed by uridylate kinase: CM9_02575.
Uracil => UMP. UMP + Diphosphate <=> Uracil + 5-Phospho-alpha-D-ribose 1-diphosphate (R00966, EC 2.4.2.9). Catalysed by uracil phosphoribosyltransferase: upp (CM9_00145).
Uridine => UMP. ATP + Uridine <=> ADP + UMP (R00964, EC 2.7.1.48). Catalysed by uridine kinase: CM9_02295.
Uridine => UMP. UTP + Uridine <=> UDP + UMP (R00967). Catalysed by uridine kinase: CM9_02295.
Uridine => UMP. GTP + Uridine <=> GDP + UMP (R00968, EC 2.7.1.48). Catalysed by uridine kinase: CM9_02295.
Uridine => UMP. ITP + Uridine <=> IDP + UMP (R00970). Catalysed by uridine kinase: CM9_02295.
Uridine => UMP. dGTP + Uridine <=> dGDP + UMP (R01880). Catalysed by uridine kinase: CM9_02295.
Uridine => UMP. dTTP + Uridine <=> dTDP + UMP (R02097). Catalysed by uridine kinase: CM9_02295.
Uridine => UMP. dCTP + Uridine <=> dCDP + UMP (R02327). Catalysed by uridine kinase: CM9_02295.
Uridine => UMP. dUTP + Uridine <=> dUDP + UMP (R02332). Catalysed by uridine kinase: CM9_02295.
dUMP => dUDP. ATP + dUMP <=> ADP + dUDP (R02098, EC 2.7.4.9). Catalysed by dTMP kinase: CM9_00030.
Deoxyuridine => dUMP. ATP + Deoxyuridine <=> ADP + dUMP (R02099, EC 2.7.1.21). Catalysed by thymidine kinase: CM9_00165.
Deoxyuridine <=> Uracil. Deoxyuridine + Orthophosphate <=> Uracil + 2-Deoxy-D-ribose 1-phosphate (R02484, EC 2.4.2.4). Catalysed by thymidine phosphorylase: deoA (CM9_00265).
Thymidine => dTMP. ATP + Thymidine <=> ADP + dTMP (R01567, EC 2.7.1.21). Catalysed by thymidine kinase: CM9_00165.
Thymidine <=> Thymine + 2-Deoxy-D-ribose 1-phosphate. Thymidine + Orthophosphate <=> Thymine + 2-Deoxy-D-ribose 1-phosphate (R01570, EC 2.4.2.4). Catalysed by thymidine phosphorylase: deoA.
Cytidine => CMP. ATP + Cytidine <=> ADP + CMP (R00513, EC 2.7.1.48). Catalysed by uridine kinase: CM9_02295.
Cytidine => CMP. UTP + Cytidine <=> UDP + CMP (R00516). Catalysed by uridine kinase: CM9_02295.
CMP <=> CDP. ATP + CMP <=> ADP + CDP (R00512, EC 2.7.4.25). Catalysed by CMP/dCMP kinase: cmk (CM9_01955).
CDP => dCDP. dCDP + Thioredoxin disulfide + H2O <=> Thioredoxin + CDP (R02024, EC 1.17.4.1). Catalysed by ribonucleoside-diphosphate reductase alpha chain: CM9_01375; ribonucleoside-diphosphate reductase beta chain: nrdF.
dCMP <=> dCDP. ATP + dCMP <=> ADP + dCDP (R01665, EC 2.7.4.25). Catalysed by CMP/dCMP kinase: cmk.
Deoxycytidine => Deoxyuridine. Deoxycytidine + H2O <=> Deoxyuridine + Ammonia (R02485, EC 3.5.4.5). Catalysed by cytidine deaminase: CM9_00270.
Cytidine => CMP. GTP + Cytidine <=> GDP + CMP (R00517, EC 2.7.1.48). Catalysed by uridine kinase: CM9_02295.
Cytidine => CMP. dATP + Cytidine <=> dADP + CMP (R01548). Catalysed by uridine kinase: CM9_02295.
Cytidine => Uridine. Cytidine + H2O <=> Uridine + Ammonia (R01878, EC 3.5.4.5). Catalysed by cytidine deaminase: CM9_00270.
Cytidine => CMP. dGTP + Cytidine <=> dGDP + CMP (R02091). Catalysed by uridine kinase: CM9_02295.
Cytidine => CMP. dCTP + Cytidine <=> dCDP + CMP (R02371). Catalysed by uridine kinase: CM9_02295.
Cytidine => CMP. dUTP + Cytidine <=> dUDP + CMP (R02372). Catalysed by uridine kinase: CM9_02295.
2',3'-Cyclic UMP => 3'-UMP. 2',3'-Cyclic UMP + H2O <=> 3'-UMP (R03538, EC 3.1.4.16). Catalysed by 2',3'-cyclic-nucleotide 2'-phosphodiesterase: CM9_01450.
2',3'-Cyclic CMP => 3'-CMP. 2',3'-Cyclic CMP + H2O <=> 3'-CMP (R03929, EC 3.1.4.16). Catalysed by 2',3'-cyclic-nucleotide 2'-phosphodiesterase: CM9_01450.
